A KEGG organism pathway
Organism: Rhodophyticola porphyridii (Prokaryotes > Bacteria > Alphaproteobacteria > Rhodophyticola)
The steps and any description are KEGG's general ones. This genome's genes are matched to them by orthology.
Only part of this genome's gene assignments is listed here.

## Reactions
- Nitrate => Nitrite. Nitrite + Acceptor + H2O <=> Nitrate + Reduced acceptor (R00798, EC 1.7.99.-). Catalysed by nitrate reductase / nitrite oxidoreductase, beta subunit: narH (ABWH90_01865); nitrate reductase gamma subunit: narI (ABWH90_01855).
- Nitrate => Nitrite. Nitrate + Hydroquinone <=> Nitrite + Quinone + H2O (R09497, EC 1.7.5.1). Catalysed by nitrate reductase / nitrite oxidoreductase, beta subunit: narH; nitrate reductase gamma subunit: narI.

This pathway is Nitrogen cycle - Rhodophyticola porphyridii.
KEGG pathway rpoh01310
Class: Pathway map
